# beta-Lactam resistance - Treponema pallidum Fribourg-Blanc
KEGG pathway tpb01501
Organism: Treponema pallidum Fribourg-Blanc (Prokaryotes > Bacteria > Spirochaetota > Treponema)
Derived from the reference map by orthology, which does not show that the pathway is active here.
Class: Human Diseases > Drug resistance: antimicrobial

The beta-lactam antibiotics are the most widely used group of antibiotics, which exert their effect by interfering with the structural crosslinking of peptidoglycans in bacterial cell walls. Over the past decades, a rapid increase in the number of beta-lactam-resistant clinical isolates is observed. Bacterial resistance to beta-lactam antibiotics can be achieved by any of the following strategies: producing inactivating enzymes called beta-lactamases, altering the beta-lactam targets of penicillin-binding proteins (PBPs), reducing transport of beta-lactams into the periplasmic space via changes in porins, and using the mechanisms for exclusion of beta-lactams by way of efflux pumps. Resistance may result from intrinsic properties of organisms, through gene mutations, and through plasmid- and transposon-specified genes.

Interactions and regulation (reference wiring, genes placed by orthology)
- Key: -> activation, -| inhibition, => induced expression, =| repressed expression, --- binding, -+- dissociation, ..> indirect effect, -/- lost interaction, ... state change.
- beta-Lactam antibiotics -| mrcA; pbp1; pbp2

Genes
- mrcA (TPFB_0705): bifunctional membrane carboxypeptidase/penicillin-binding protein [K05366; EC 2.4.99.28, 3.4.16.4]
- pbp1 (TPFB_0500): penicillin-binding protein [K05515; EC 3.4.16.4]
- pbp2 (TPFB_0760): penicillin-binding protein [K03587; EC 3.4.16.4]
